Fatty acid metabolism - Periplaneta americana (American cockroach)
KEGG pathway pame01212
Organism: Periplaneta americana (American cockroach) (Eukaryotes > Animals > Insects > other Insecta)
Projected from a reference pathway through KEGG orthologs, so not all of it need apply to this organism.
Class: Pathway map

Fatty acid biosynthesis, elongation (module M00083, complete in this genome):
(1) Acetyl-[acyl-carrier protein] + Malonyl-[acyl-carrier protein] => Acetoacetyl-[acp]. Acetyl-[acyl-carrier protein] + Malonyl-[acyl-carrier protein] <=> Acetoacetyl-[acp] + CO2 + Acyl-carrier protein (R04355, EC 2.3.1.179, 2.3.1.85). Catalysed by fatty acid synthase, animal type: 138695368, 138695372, 138695710, 138696405, 138696406, 138703526, 138703527, 138703684, 138705729, 138710396, 138711949, 138711956, 138711961; 3-oxoacyl-[acyl-carrier-protein] synthase II: 138715184.
(2) Acetoacetyl-[acp] => (3R)-3-Hydroxybutanoyl-[acyl-carrier protein]. (3R)-3-Hydroxybutanoyl-[acyl-carrier protein] + NADP+ <=> Acetoacetyl-[acp] + NADPH + H+ (R04533, EC 1.1.1.100, 2.3.1.85). Catalysed by 3-oxoacyl-[acyl-carrier protein] reductase: 138694249; fatty acid synthase, animal type: 138695368, 138695372, 138695710, 138696405, 138696406, 138703526, 138703527, 138703684, 138705729, 138710396, 138711949, 138711956, 138711961.
(3) (3R)-3-Hydroxybutanoyl-[acyl-carrier protein] => But-2-enoyl-[acyl-carrier protein]. (3R)-3-Hydroxybutanoyl-[acyl-carrier protein] <=> But-2-enoyl-[acyl-carrier protein] + H2O (R04428, EC 2.3.1.85). Catalysed by fatty acid synthase, animal type: 138695368, 138695372, 138695710, 138696405, 138696406, 138703526, 138703527, 138703684, 138705729, 138710396, 138711949, 138711956, 138711961.
(4) But-2-enoyl-[acyl-carrier protein] => Butyryl-[acp]. Butyryl-[acp] + NADP+ <=> But-2-enoyl-[acyl-carrier protein] + NADPH + H+ (R04430, EC 2.3.1.85, 1.3.1.-). Catalysed by fatty acid synthase, animal type: 138695368, 138695372, 138695710, 138696405, 138696406, 138703526, 138703527, 138703684, 138705729, 138710396, 138711949, 138711956, 138711961; mitochondrial enoyl-[acyl-carrier protein] reductase / trans-2-enoyl-CoA reductase: 138691148.
(5) Butyryl-[acp] + Malonyl-[acyl-carrier protein] => 3-Oxohexanoyl-[acp]. Butyryl-[acp] + Malonyl-[acyl-carrier protein] <=> 3-Oxohexanoyl-[acp] + CO2 + Acyl-carrier protein (R04952, EC 2.3.1.179, 2.3.1.85). Catalysed by fatty acid synthase, animal type: 138695368, 138695372, 138695710, 138696405, 138696406, 138703526, 138703527, 138703684, 138705729, 138710396, 138711949, 138711956, 138711961; 3-oxoacyl-[acyl-carrier-protein] synthase II: 138715184.
(6) 3-Oxohexanoyl-[acp] => (3R)-3-Hydroxyhexanoyl-[acyl-carrier protein]. (3R)-3-Hydroxyhexanoyl-[acyl-carrier protein] + NADP+ <=> 3-Oxohexanoyl-[acp] + NADPH + H+ (R04953, EC 1.1.1.100, 2.3.1.85). Catalysed by 3-oxoacyl-[acyl-carrier protein] reductase: 138694249; fatty acid synthase, animal type: 138695368, 138695372, 138695710, 138696405, 138696406, 138703526, 138703527, 138703684, 138705729, 138710396, 138711949, 138711956, 138711961.
(7) (3R)-3-Hydroxyhexanoyl-[acyl-carrier protein] => trans-Hex-2-enoyl-[acp]. (3R)-3-Hydroxyhexanoyl-[acyl-carrier protein] <=> trans-Hex-2-enoyl-[acp] + H2O (R04954, EC 2.3.1.85). Catalysed by fatty acid synthase, animal type: 138695368, 138695372, 138695710, 138696405, 138696406, 138703526, 138703527, 138703684, 138705729, 138710396, 138711949, 138711956, 138711961.
(8) trans-Hex-2-enoyl-[acp] => Hexanoyl-[acp]. Hexanoyl-[acp] + NADP+ <=> trans-Hex-2-enoyl-[acp] + NADPH + H+ (R04956, EC 2.3.1.85, 1.3.1.-). Catalysed by fatty acid synthase, animal type: 138695368, 138695372, 138695710, 138696405, 138696406, 138703526, 138703527, 138703684, 138705729, 138710396, 138711949, 138711956, 138711961; mitochondrial enoyl-[acyl-carrier protein] reductase / trans-2-enoyl-CoA reductase: 138691148.
(9) Hexanoyl-[acp] + Malonyl-[acyl-carrier protein] => 3-Oxooctanoyl-[acp]. Hexanoyl-[acp] + Malonyl-[acyl-carrier protein] <=> 3-Oxooctanoyl-[acp] + CO2 + Acyl-carrier protein (R04957, EC 2.3.1.179, 2.3.1.85). Catalysed by fatty acid synthase, animal type: 138695368, 138695372, 138695710, 138696405, 138696406, 138703526, 138703527, 138703684, 138705729, 138710396, 138711949, 138711956, 138711961; 3-oxoacyl-[acyl-carrier-protein] synthase II: 138715184.
(10) 3-Oxooctanoyl-[acp] => (3R)-3-Hydroxyoctanoyl-[acyl-carrier protein]. (3R)-3-Hydroxyoctanoyl-[acyl-carrier protein] + NADP+ <=> 3-Oxooctanoyl-[acp] + NADPH + H+ (R04536, EC 1.1.1.100, 2.3.1.85). Catalysed by 3-oxoacyl-[acyl-carrier protein] reductase: 138694249; fatty acid synthase, animal type: 138695368, 138695372, 138695710, 138696405, 138696406, 138703526, 138703527, 138703684, 138705729, 138710396, 138711949, 138711956, 138711961.
(11) (3R)-3-Hydroxyoctanoyl-[acyl-carrier protein] => trans-Oct-2-enoyl-[acp]. (3R)-3-Hydroxyoctanoyl-[acyl-carrier protein] <=> trans-Oct-2-enoyl-[acp] + H2O (R04537, EC 2.3.1.85). Catalysed by fatty acid synthase, animal type: 138695368, 138695372, 138695710, 138696405, 138696406, 138703526, 138703527, 138703684, 138705729, 138710396, 138711949, 138711956, 138711961.
(12) trans-Oct-2-enoyl-[acp] => Octanoyl-[acp]. Octanoyl-[acp] + NADP+ <=> trans-Oct-2-enoyl-[acp] + NADPH + H+ (R04959, EC 2.3.1.85, 1.3.1.-). Catalysed by fatty acid synthase, animal type: 138695368, 138695372, 138695710, 138696405, 138696406, 138703526, 138703527, 138703684, 138705729, 138710396, 138711949, 138711956, 138711961; mitochondrial enoyl-[acyl-carrier protein] reductase / trans-2-enoyl-CoA reductase: 138691148.
(13) Octanoyl-[acp] + Malonyl-[acyl-carrier protein] => 3-Oxodecanoyl-[acp]. Octanoyl-[acp] + Malonyl-[acyl-carrier protein] <=> 3-Oxodecanoyl-[acp] + CO2 + Acyl-carrier protein (R04960, EC 2.3.1.179, 2.3.1.85). Catalysed by fatty acid synthase, animal type: 138695368, 138695372, 138695710, 138696405, 138696406, 138703526, 138703527, 138703684, 138705729, 138710396, 138711949, 138711956, 138711961; 3-oxoacyl-[acyl-carrier-protein] synthase II: 138715184.
(14) 3-Oxodecanoyl-[acp] => (3R)-3-Hydroxydecanoyl-[acyl-carrier protein]. (3R)-3-Hydroxydecanoyl-[acyl-carrier protein] + NADP+ <=> 3-Oxodecanoyl-[acp] + NADPH (R04534, EC 1.1.1.100, 2.3.1.85). Catalysed by 3-oxoacyl-[acyl-carrier protein] reductase: 138694249; fatty acid synthase, animal type: 138695368, 138695372, 138695710, 138696405, 138696406, 138703526, 138703527, 138703684, 138705729, 138710396, 138711949, 138711956, 138711961.
(15) (3R)-3-Hydroxydecanoyl-[acyl-carrier protein] => trans-Dec-2-enoyl-[acp]. (3R)-3-Hydroxydecanoyl-[acyl-carrier protein] <=> trans-Dec-2-enoyl-[acp] + H2O (R04535, EC 2.3.1.85). Catalysed by fatty acid synthase, animal type: 138695368, 138695372, 138695710, 138696405, 138696406, 138703526, 138703527, 138703684, 138705729, 138710396, 138711949, 138711956, 138711961.
(16) trans-Dec-2-enoyl-[acp] => Decanoyl-[acp]. Decanoyl-[acp] + NADP+ <=> trans-Dec-2-enoyl-[acp] + NADPH + H+ (R04962, EC 2.3.1.85, 1.3.1.-). Catalysed by fatty acid synthase, animal type: 138695368, 138695372, 138695710, 138696405, 138696406, 138703526, 138703527, 138703684, 138705729, 138710396, 138711949, 138711956, 138711961; mitochondrial enoyl-[acyl-carrier protein] reductase / trans-2-enoyl-CoA reductase: 138691148.
(17) Decanoyl-[acp] + Malonyl-[acyl-carrier protein] => 3-Oxododecanoyl-[acp]. Decanoyl-[acp] + Malonyl-[acyl-carrier protein] <=> 3-Oxododecanoyl-[acp] + CO2 + Acyl-carrier protein (R04963, EC 2.3.1.179, 2.3.1.85). Catalysed by fatty acid synthase, animal type: 138695368, 138695372, 138695710, 138696405, 138696406, 138703526, 138703527, 138703684, 138705729, 138710396, 138711949, 138711956, 138711961; 3-oxoacyl-[acyl-carrier-protein] synthase II: 138715184.
(18) 3-Oxododecanoyl-[acp] => (3R)-3-Hydroxydodecanoyl-[acyl-carrier protein]. (3R)-3-Hydroxydodecanoyl-[acyl-carrier protein] + NADP+ <=> 3-Oxododecanoyl-[acp] + NADPH + H+ (R04964, EC 1.1.1.100, 2.3.1.85). Catalysed by 3-oxoacyl-[acyl-carrier protein] reductase: 138694249; fatty acid synthase, animal type: 138695368, 138695372, 138695710, 138696405, 138696406, 138703526, 138703527, 138703684, 138705729, 138710396, 138711949, 138711956, 138711961.
(19) (3R)-3-Hydroxydodecanoyl-[acyl-carrier protein] => trans-Dodec-2-enoyl-[acp]. (3R)-3-Hydroxydodecanoyl-[acyl-carrier protein] <=> trans-Dodec-2-enoyl-[acp] + H2O (R04965, EC 2.3.1.85). Catalysed by fatty acid synthase, animal type: 138695368, 138695372, 138695710, 138696405, 138696406, 138703526, 138703527, 138703684, 138705729, 138710396, 138711949, 138711956, 138711961.
(20) trans-Dodec-2-enoyl-[acp] => Dodecanoyl-[acyl-carrier protein]. Dodecanoyl-[acyl-carrier protein] + NADP+ <=> trans-Dodec-2-enoyl-[acp] + NADPH + H+ (R04725, EC 2.3.1.85, 1.3.1.-). Catalysed by fatty acid synthase, animal type: 138695368, 138695372, 138695710, 138696405, 138696406, 138703526, 138703527, 138703684, 138705729, 138710396, 138711949, 138711956, 138711961; mitochondrial enoyl-[acyl-carrier protein] reductase / trans-2-enoyl-CoA reductase: 138691148.
(21) Dodecanoyl-[acyl-carrier protein] + Malonyl-[acyl-carrier protein] => 3-Oxotetradecanoyl-[acp]. Dodecanoyl-[acyl-carrier protein] + Malonyl-[acyl-carrier protein] <=> 3-Oxotetradecanoyl-[acp] + CO2 + Acyl-carrier protein (R04726, EC 2.3.1.179, 2.3.1.85). Catalysed by fatty acid synthase, animal type: 138695368, 138695372, 138695710, 138696405, 138696406, 138703526, 138703527, 138703684, 138705729, 138710396, 138711949, 138711956, 138711961; 3-oxoacyl-[acyl-carrier-protein] synthase II: 138715184.
(22) 3-Oxotetradecanoyl-[acp] => (3R)-3-Hydroxytetradecanoyl-[acyl-carrier protein]. (3R)-3-Hydroxytetradecanoyl-[acyl-carrier protein] + NADP+ <=> 3-Oxotetradecanoyl-[acp] + NADPH + H+ (R04566, EC 1.1.1.100, 2.3.1.85). Catalysed by 3-oxoacyl-[acyl-carrier protein] reductase: 138694249; fatty acid synthase, animal type: 138695368, 138695372, 138695710, 138696405, 138696406, 138703526, 138703527, 138703684, 138705729, 138710396, 138711949, 138711956, 138711961.
(23) (3R)-3-Hydroxytetradecanoyl-[acyl-carrier protein] => trans-Tetradec-2-enoyl-[acp]. (3R)-3-Hydroxytetradecanoyl-[acyl-carrier protein] <=> trans-Tetradec-2-enoyl-[acp] + H2O (R04568, EC 2.3.1.85). Catalysed by fatty acid synthase, animal type: 138695368, 138695372, 138695710, 138696405, 138696406, 138703526, 138703527, 138703684, 138705729, 138710396, 138711949, 138711956, 138711961.
(24) trans-Tetradec-2-enoyl-[acp] => Tetradecanoyl-[acp]. Tetradecanoyl-[acp] + NADP+ <=> trans-Tetradec-2-enoyl-[acp] + NADPH + H+ (R04967, EC 2.3.1.85, 1.3.1.-). Catalysed by fatty acid synthase, animal type: 138695368, 138695372, 138695710, 138696405, 138696406, 138703526, 138703527, 138703684, 138705729, 138710396, 138711949, 138711956, 138711961; mitochondrial enoyl-[acyl-carrier protein] reductase / trans-2-enoyl-CoA reductase: 138691148.
(25) Tetradecanoyl-[acp] + Malonyl-[acyl-carrier protein] => 3-Oxohexadecanoyl-[acp]. Tetradecanoyl-[acp] + Malonyl-[acyl-carrier protein] <=> 3-Oxohexadecanoyl-[acp] + CO2 + Acyl-carrier protein (R04968, EC 2.3.1.179, 2.3.1.85). Catalysed by fatty acid synthase, animal type: 138695368, 138695372, 138695710, 138696405, 138696406, 138703526, 138703527, 138703684, 138705729, 138710396, 138711949, 138711956, 138711961; 3-oxoacyl-[acyl-carrier-protein] synthase II: 138715184.
(26) 3-Oxohexadecanoyl-[acp] => (3R)-3-Hydroxypalmitoyl-[acyl-carrier protein]. (3R)-3-Hydroxypalmitoyl-[acyl-carrier protein] + NADP+ <=> 3-Oxohexadecanoyl-[acp] + NADPH + H+ (R04543, EC 1.1.1.100, 2.3.1.85). Catalysed by 3-oxoacyl-[acyl-carrier protein] reductase: 138694249; fatty acid synthase, animal type: 138695368, 138695372, 138695710, 138696405, 138696406, 138703526, 138703527, 138703684, 138705729, 138710396, 138711949, 138711956, 138711961.
(27) (3R)-3-Hydroxypalmitoyl-[acyl-carrier protein] => trans-Hexadec-2-enoyl-[acp]. (3R)-3-Hydroxypalmitoyl-[acyl-carrier protein] <=> trans-Hexadec-2-enoyl-[acp] + H2O (R04544, EC 2.3.1.85). Catalysed by fatty acid synthase, animal type: 138695368, 138695372, 138695710, 138696405, 138696406, 138703526, 138703527, 138703684, 138705729, 138710396, 138711949, 138711956, 138711961.
(28) trans-Hexadec-2-enoyl-[acp] => Hexadecanoyl-[acp]. Hexadecanoyl-[acp] + NADP+ <=> trans-Hexadec-2-enoyl-[acp] + NADPH + H+ (R04970, EC 2.3.1.85, 1.3.1.-). Catalysed by fatty acid synthase, animal type: 138695368, 138695372, 138695710, 138696405, 138696406, 138703526, 138703527, 138703684, 138705729, 138710396, 138711949, 138711956, 138711961; mitochondrial enoyl-[acyl-carrier protein] reductase / trans-2-enoyl-CoA reductase: 138691148.

beta-Oxidation (module M00087, complete in this genome):
(1) Palmitoyl-CoA => trans-Hexadec-2-enoyl-CoA. Palmitoyl-CoA + FAD <=> trans-Hexadec-2-enoyl-CoA + FADH2 (R01279, EC 1.3.3.6, 1.3.8.7, 1.3.8.9). Catalysed by acyl-CoA oxidase: 138715710; acyl-CoA dehydrogenase: 138713160, 138713161, 138713163, 138713165, 138713166; very long chain acyl-CoA dehydrogenase: Acadvl (138696695).
(2) trans-Hexadec-2-enoyl-CoA <=> (S)-3-Hydroxyhexadecanoyl-CoA. (S)-3-Hydroxyhexadecanoyl-CoA <=> trans-Hexadec-2-enoyl-CoA + H2O (R04738, EC 4.2.1.17). Catalysed by enoyl-CoA hydratase: 138701724, 138701725, 138705961, 138705962; enoyl-CoA hydratase / long-chain 3-hydroxyacyl-CoA dehydrogenase: Mtpalpha (138694398).
(3) (S)-3-Hydroxyhexadecanoyl-CoA <=> 3-Oxopalmitoyl-CoA. (S)-3-Hydroxyhexadecanoyl-CoA + NAD+ <=> 3-Oxopalmitoyl-CoA + NADH + H+ (R04737, EC 1.1.1.211, 1.1.1.35). Catalysed by 3-hydroxyacyl-CoA dehydrogenase: 138700270; enoyl-CoA hydratase / long-chain 3-hydroxyacyl-CoA dehydrogenase: Mtpalpha.
(4) 3-Oxopalmitoyl-CoA <=> Tetradecanoyl-CoA + Acetyl-CoA. Tetradecanoyl-CoA + Acetyl-CoA <=> CoA + 3-Oxopalmitoyl-CoA (R03991, EC 2.3.1.16). Catalysed by acetyl-CoA acyltransferase 2: yip2 (138699774); acetyl-CoA acyltransferase: Mtpbeta (138696834).
(5) Tetradecanoyl-CoA => trans-Tetradec-2-enoyl-CoA. Tetradecanoyl-CoA + FAD <=> trans-Tetradec-2-enoyl-CoA + FADH2 (R03990, EC 1.3.3.6, 1.3.8.7, 1.3.8.9). Catalysed by acyl-CoA oxidase: 138715710; acyl-CoA dehydrogenase: 138713160, 138713161, 138713163, 138713165, 138713166; very long chain acyl-CoA dehydrogenase: Acadvl.
(6) trans-Tetradec-2-enoyl-CoA <=> (S)-3-Hydroxytetradecanoyl-CoA. (S)-3-Hydroxytetradecanoyl-CoA <=> trans-Tetradec-2-enoyl-CoA + H2O (R04740, EC 4.2.1.17). Catalysed by enoyl-CoA hydratase: 138701724, 138701725, 138705961, 138705962; enoyl-CoA hydratase / long-chain 3-hydroxyacyl-CoA dehydrogenase: Mtpalpha.
(7) (S)-3-Hydroxytetradecanoyl-CoA <=> 3-Oxotetradecanoyl-CoA. (S)-3-Hydroxytetradecanoyl-CoA + NAD+ <=> 3-Oxotetradecanoyl-CoA + NADH (R04739, EC 1.1.1.211, 1.1.1.35). Catalysed by 3-hydroxyacyl-CoA dehydrogenase: 138700270; enoyl-CoA hydratase / long-chain 3-hydroxyacyl-CoA dehydrogenase: Mtpalpha.
(8) 3-Oxotetradecanoyl-CoA <=> Lauroyl-CoA + Acetyl-CoA. Lauroyl-CoA + Acetyl-CoA <=> CoA + 3-Oxotetradecanoyl-CoA (R03858, EC 2.3.1.16). Catalysed by acetyl-CoA acyltransferase 2: yip2; acetyl-CoA acyltransferase: Mtpbeta.
(9) Lauroyl-CoA => 2-trans-Dodecenoyl-CoA. Lauroyl-CoA + FAD <=> 2-trans-Dodecenoyl-CoA + FADH2 (R03857, EC 1.3.3.6, 1.3.8.7). Catalysed by acyl-CoA oxidase: 138715710; acyl-CoA dehydrogenase: 138713160, 138713161, 138713163, 138713165, 138713166.
(10) 2-trans-Dodecenoyl-CoA <=> (S)-3-Hydroxydodecanoyl-CoA. (S)-3-Hydroxydodecanoyl-CoA <=> 2-trans-Dodecenoyl-CoA + H2O (R04170, EC 4.2.1.17). Catalysed by enoyl-CoA hydratase: 138701724, 138701725, 138705961, 138705962; enoyl-CoA hydratase / long-chain 3-hydroxyacyl-CoA dehydrogenase: Mtpalpha.
(11) (S)-3-Hydroxydodecanoyl-CoA <=> 3-Oxododecanoyl-CoA. (S)-3-Hydroxydodecanoyl-CoA + NAD+ <=> 3-Oxododecanoyl-CoA + NADH + H+ (R04741, EC 1.1.1.211, 1.1.1.35). Catalysed by 3-hydroxyacyl-CoA dehydrogenase: 138700270; enoyl-CoA hydratase / long-chain 3-hydroxyacyl-CoA dehydrogenase: Mtpalpha.
(12) 3-Oxododecanoyl-CoA <=> Decanoyl-CoA + Acetyl-CoA. Decanoyl-CoA + Acetyl-CoA <=> CoA + 3-Oxododecanoyl-CoA (R04742, EC 2.3.1.16). Catalysed by acetyl-CoA acyltransferase 2: yip2; acetyl-CoA acyltransferase: Mtpbeta.
(13) Decanoyl-CoA => trans-Dec-2-enoyl-CoA. Decanoyl-CoA + FAD <=> trans-Dec-2-enoyl-CoA + FADH2 (R04754, EC 1.3.3.6, 1.3.8.7). Catalysed by acyl-CoA oxidase: 138715710; acyl-CoA dehydrogenase: 138713160, 138713161, 138713163, 138713165, 138713166.
(14) trans-Dec-2-enoyl-CoA <=> (S)-Hydroxydecanoyl-CoA. (S)-Hydroxydecanoyl-CoA <=> trans-Dec-2-enoyl-CoA + H2O (R04744, EC 4.2.1.17). Catalysed by enoyl-CoA hydratase: 138701724, 138701725, 138705961, 138705962; enoyl-CoA hydratase / long-chain 3-hydroxyacyl-CoA dehydrogenase: Mtpalpha.
(15) (S)-Hydroxydecanoyl-CoA <=> 3-Oxodecanoyl-CoA. (S)-Hydroxydecanoyl-CoA + NAD+ <=> 3-Oxodecanoyl-CoA + NADH + H+ (R04743, EC 1.1.1.211, 1.1.1.35). Catalysed by 3-hydroxyacyl-CoA dehydrogenase: 138700270; enoyl-CoA hydratase / long-chain 3-hydroxyacyl-CoA dehydrogenase: Mtpalpha.
(16) 3-Oxodecanoyl-CoA <=> Octanoyl-CoA + Acetyl-CoA. Octanoyl-CoA + Acetyl-CoA <=> CoA + 3-Oxodecanoyl-CoA (R03778, EC 2.3.1.16). Catalysed by acetyl-CoA acyltransferase 2: yip2; acetyl-CoA acyltransferase: Mtpbeta.
(17) Octanoyl-CoA => trans-Oct-2-enoyl-CoA. Octanoyl-CoA + FAD <=> trans-Oct-2-enoyl-CoA + FADH2 (R03777, EC 1.3.3.6, 1.3.8.7). Catalysed by acyl-CoA oxidase: 138715710; acyl-CoA dehydrogenase: 138713160, 138713161, 138713163, 138713165, 138713166.
(18) trans-Oct-2-enoyl-CoA <=> (S)-3-Hydroxyoctanoyl-CoA. (S)-3-Hydroxyoctanoyl-CoA <=> trans-Oct-2-enoyl-CoA + H2O (R04746, EC 4.2.1.17). Catalysed by enoyl-CoA hydratase: 138701724, 138701725, 138705961, 138705962; enoyl-CoA hydratase / long-chain 3-hydroxyacyl-CoA dehydrogenase: Mtpalpha.
(19) (S)-3-Hydroxyoctanoyl-CoA <=> 3-Oxooctanoyl-CoA. (S)-3-Hydroxyoctanoyl-CoA + NAD+ <=> 3-Oxooctanoyl-CoA + NADH + H+ (R04745, EC 1.1.1.211, 1.1.1.35). Catalysed by 3-hydroxyacyl-CoA dehydrogenase: 138700270; enoyl-CoA hydratase / long-chain 3-hydroxyacyl-CoA dehydrogenase: Mtpalpha.
(20) 3-Oxooctanoyl-CoA <=> Hexanoyl-CoA + Acetyl-CoA. Hexanoyl-CoA + Acetyl-CoA <=> CoA + 3-Oxooctanoyl-CoA (R04747, EC 2.3.1.16). Catalysed by acetyl-CoA acyltransferase 2: yip2; acetyl-CoA acyltransferase: Mtpbeta.
(21) Hexanoyl-CoA => trans-Hex-2-enoyl-CoA. Hexanoyl-CoA + FAD <=> trans-Hex-2-enoyl-CoA + FADH2 (R04751, EC 1.3.3.6, 1.3.8.1, 1.3.8.5, 1.3.8.7). Catalysed by acyl-CoA oxidase: 138715710; butyryl-CoA dehydrogenase: Arc42 (138700908), 138715216; acyl-CoA dehydrogenase: 138713160, 138713161, 138713163, 138713165, 138713166; short-chain 2-methylacyl-CoA dehydrogenase: 138696608, 138696609.
(22) trans-Hex-2-enoyl-CoA <=> (S)-Hydroxyhexanoyl-CoA. (S)-Hydroxyhexanoyl-CoA <=> trans-Hex-2-enoyl-CoA + H2O (R04749, EC 4.2.1.17). Catalysed by enoyl-CoA hydratase: 138701724, 138701725, 138705961, 138705962; enoyl-CoA hydratase / long-chain 3-hydroxyacyl-CoA dehydrogenase: Mtpalpha.
(23) (S)-Hydroxyhexanoyl-CoA <=> 3-Oxohexanoyl-CoA. (S)-Hydroxyhexanoyl-CoA + NAD+ <=> 3-Oxohexanoyl-CoA + NADH + H+ (R04748, EC 1.1.1.211, 1.1.1.35). Catalysed by 3-hydroxyacyl-CoA dehydrogenase: 138700270; enoyl-CoA hydratase / long-chain 3-hydroxyacyl-CoA dehydrogenase: Mtpalpha.
(24) 3-Oxohexanoyl-CoA <=> Butanoyl-CoA + Acetyl-CoA. Acetyl-CoA + Butanoyl-CoA <=> CoA + 3-Oxohexanoyl-CoA (R01177, EC 2.3.1.16, 2.3.1.9). Catalysed by acetyl-CoA C-acetyltransferase: Acat1 (138698602), Acat2 (138708894); acetyl-CoA acyltransferase 2: yip2; acetyl-CoA acyltransferase: Mtpbeta.
(25) Butanoyl-CoA <=> Crotonoyl-CoA. Butanoyl-CoA + FAD <=> FADH2 + Crotonoyl-CoA (R01175, EC 1.3.3.6, 1.3.8.1, 1.3.8.7). Catalysed by acyl-CoA oxidase: 138715710; butyryl-CoA dehydrogenase: Arc42, 138715216; acyl-CoA dehydrogenase: 138713160, 138713161, 138713163, 138713165, 138713166; short-chain 2-methylacyl-CoA dehydrogenase: 138696608, 138696609.
(26) Crotonoyl-CoA <=> (S)-3-Hydroxybutanoyl-CoA. (S)-3-Hydroxybutanoyl-CoA <=> Crotonoyl-CoA + H2O (R03026, EC 4.2.1.17). Catalysed by enoyl-CoA hydratase: 138701724, 138701725, 138705961, 138705962; enoyl-CoA hydratase / long-chain 3-hydroxyacyl-CoA dehydrogenase: Mtpalpha.
(27) (S)-3-Hydroxybutanoyl-CoA <=> Acetoacetyl-CoA. (S)-3-Hydroxybutanoyl-CoA + NAD+ <=> Acetoacetyl-CoA + NADH + H+ (R01975, EC 1.1.1.35). Catalysed by 3-hydroxyacyl-CoA dehydrogenase: 138700270.
(28) Acetoacetyl-CoA <=> Acetyl-CoA. 2 Acetyl-CoA <=> CoA + Acetoacetyl-CoA (R00238, EC 2.3.1.16, 2.3.1.9). Catalysed by acetyl-CoA C-acetyltransferase: Acat1, Acat2; acetyl-CoA acyltransferase 2: yip2; acetyl-CoA acyltransferase: Mtpbeta.

Fatty acid elongation in mitochondria (module M00085, complete in this genome):
(1) Acyl-CoA + Acetyl-CoA => 3-Oxoacyl-CoA. Acyl-CoA + Acetyl-CoA <=> CoA + 3-Oxoacyl-CoA (R00391, EC 2.3.1.16). Catalysed by acetyl-CoA acyltransferase 2: yip2; acetyl-CoA acyltransferase: Mtpbeta.
(2) 3-Oxoacyl-CoA => (3S)-3-Hydroxyacyl-CoA. (3S)-3-Hydroxyacyl-CoA + NAD+ <=> 3-Oxoacyl-CoA + NADH + H+ (R01778, EC 1.1.1.211, 1.1.1.35). Catalysed by 3-hydroxyacyl-CoA dehydrogenase: 138700270; enoyl-CoA hydratase / long-chain 3-hydroxyacyl-CoA dehydrogenase: Mtpalpha.
(3) (3S)-3-Hydroxyacyl-CoA => trans-2,3-Dehydroacyl-CoA. (3S)-3-Hydroxyacyl-CoA <=> trans-2,3-Dehydroacyl-CoA + H2O (R02685, EC 4.2.1.17). Catalysed by enoyl-CoA hydratase: 138701724, 138701725, 138705961, 138705962; enoyl-CoA hydratase / long-chain 3-hydroxyacyl-CoA dehydrogenase: Mtpalpha.
(4) trans-2,3-Dehydroacyl-CoA => Acyl-CoA. Acyl-CoA + NADP+ <=> trans-2,3-Dehydroacyl-CoA + NADPH + H+ (R07162, EC 1.3.1.38). Catalysed by mitochondrial enoyl-[acyl-carrier protein] reductase / trans-2-enoyl-CoA reductase: 138691148.
(5) From the substrate of step 1: Butanoyl-CoA + Acetyl-CoA <=> 3-Oxohexanoyl-CoA. Reaction R01177 (Acat1, Acat2, yip2, Mtpbeta), as in step 24 of module M00087.
(6) 3-Oxohexanoyl-CoA <=> (S)-Hydroxyhexanoyl-CoA. Reaction R04748 (138700270, Mtpalpha), as in step 23 of module M00087.
(7) (S)-Hydroxyhexanoyl-CoA <=> trans-Hex-2-enoyl-CoA. Reaction R04749 (138701724, 138701725, 138705961, 138705962, Mtpalpha), as in step 22 of module M00087.
(8) trans-Hex-2-enoyl-CoA => Hexanoyl-CoA. trans-Hex-2-enoyl-CoA + NADPH + H+ <=> Hexanoyl-CoA + NADP+ (R06985, EC 1.3.1.38). Catalysed by mitochondrial enoyl-[acyl-carrier protein] reductase / trans-2-enoyl-CoA reductase: 138691148.
(9) Hexanoyl-CoA + Acetyl-CoA <=> 3-Oxooctanoyl-CoA. Reaction R04747 (yip2, Mtpbeta), as in step 20 of module M00087.
(10) 3-Oxooctanoyl-CoA <=> (S)-3-Hydroxyoctanoyl-CoA. Reaction R04745 (138700270, Mtpalpha), as in step 19 of module M00087.
(11) (S)-3-Hydroxyoctanoyl-CoA <=> trans-Oct-2-enoyl-CoA. Reaction R04746 (138701724, 138701725, 138705961, 138705962, Mtpalpha), as in step 18 of module M00087.
(12) trans-Oct-2-enoyl-CoA => Octanoyl-CoA. Octanoyl-CoA + NADP+ <=> trans-Oct-2-enoyl-CoA + NADPH + H+ (R03776, EC 1.3.1.38). Catalysed by mitochondrial enoyl-[acyl-carrier protein] reductase / trans-2-enoyl-CoA reductase: 138691148.
(13) Octanoyl-CoA + Acetyl-CoA <=> 3-Oxodecanoyl-CoA. Reaction R03778 (yip2, Mtpbeta), as in step 16 of module M00087.
(14) 3-Oxodecanoyl-CoA <=> (S)-Hydroxydecanoyl-CoA. Reaction R04743 (138700270, Mtpalpha), as in step 15 of module M00087.
(15) (S)-Hydroxydecanoyl-CoA <=> trans-Dec-2-enoyl-CoA. Reaction R04744 (138701724, 138701725, 138705961, 138705962, Mtpalpha), as in step 14 of module M00087.
(16) trans-Dec-2-enoyl-CoA => Decanoyl-CoA. Decanoyl-CoA + NADP+ <=> trans-Dec-2-enoyl-CoA + NADPH + H+ (R04753, EC 1.3.1.38). Catalysed by mitochondrial enoyl-[acyl-carrier protein] reductase / trans-2-enoyl-CoA reductase: 138691148.
(17) Decanoyl-CoA + Acetyl-CoA <=> 3-Oxododecanoyl-CoA. Reaction R04742 (yip2, Mtpbeta), as in step 12 of module M00087.
(18) 3-Oxododecanoyl-CoA <=> (S)-3-Hydroxydodecanoyl-CoA. Reaction R04741 (138700270, Mtpalpha), as in step 11 of module M00087.
(19) (S)-3-Hydroxydodecanoyl-CoA <=> 2-trans-Dodecenoyl-CoA. Reaction R04170 (138701724, 138701725, 138705961, 138705962, Mtpalpha), as in step 10 of module M00087.
(20) 2-trans-Dodecenoyl-CoA => Lauroyl-CoA. Lauroyl-CoA + NADP+ <=> 2-trans-Dodecenoyl-CoA + NADPH + H+ (R03856, EC 1.3.1.38). Catalysed by mitochondrial enoyl-[acyl-carrier protein] reductase / trans-2-enoyl-CoA reductase: 138691148.
(21) Lauroyl-CoA + Acetyl-CoA <=> 3-Oxotetradecanoyl-CoA. Reaction R03858 (yip2, Mtpbeta), as in step 8 of module M00087.
(22) 3-Oxotetradecanoyl-CoA <=> (S)-3-Hydroxytetradecanoyl-CoA. Reaction R04739 (138700270, Mtpalpha), as in step 7 of module M00087.
(23) (S)-3-Hydroxytetradecanoyl-CoA <=> trans-Tetradec-2-enoyl-CoA. Reaction R04740 (138701724, 138701725, 138705961, 138705962, Mtpalpha), as in step 6 of module M00087.
(24) trans-Tetradec-2-enoyl-CoA => Tetradecanoyl-CoA. Tetradecanoyl-CoA + NADP+ <=> trans-Tetradec-2-enoyl-CoA + NADPH + H+ (R03989, EC 1.3.1.38). Catalysed by mitochondrial enoyl-[acyl-carrier protein] reductase / trans-2-enoyl-CoA reductase: 138691148.
(25) Tetradecanoyl-CoA + Acetyl-CoA <=> 3-Oxopalmitoyl-CoA. Reaction R03991 (yip2, Mtpbeta), as in step 4 of module M00087.
(26) 3-Oxopalmitoyl-CoA <=> (S)-3-Hydroxyhexadecanoyl-CoA. Reaction R04737 (138700270, Mtpalpha), as in step 3 of module M00087.
(27) (S)-3-Hydroxyhexadecanoyl-CoA <=> trans-Hexadec-2-enoyl-CoA. Reaction R04738 (138701724, 138701725, 138705961, 138705962, Mtpalpha), as in step 2 of module M00087.
(28) trans-Hexadec-2-enoyl-CoA => Palmitoyl-CoA. Palmitoyl-CoA + NADP+ <=> trans-Hexadec-2-enoyl-CoA + NADPH + H+ (R01278, EC 1.3.1.38). Catalysed by mitochondrial enoyl-[acyl-carrier protein] reductase / trans-2-enoyl-CoA reductase: 138691148.

beta-Oxidation, peroxisome, VLCFA (module M00861, complete in this genome):
(1) (6Z,9Z,12Z,15Z,18Z,21Z)-Tetracosahexaenoyl-CoA => (2E,6Z,9Z,12Z,15Z,18Z,21Z)-Tetracosaheptaenoyl-CoA. (6Z,9Z,12Z,15Z,18Z,21Z)-Tetracosahexaenoyl-CoA + Oxygen <=> (2E,6Z,9Z,12Z,15Z,18Z,21Z)-Tetracosaheptaenoyl-CoA + Hydrogen peroxide (R07934, EC 1.3.3.6). Catalysed by acyl-CoA oxidase: 138715710.
(2) (2E,6Z,9Z,12Z,15Z,18Z,21Z)-Tetracosaheptaenoyl-CoA => (3R,6Z,9Z,12Z,15Z,18Z,21Z)-3-Hydroxytetracosahexaenoyl-CoA. (3R,6Z,9Z,12Z,15Z,18Z,21Z)-3-Hydroxytetracosahexaenoyl-CoA <=> (2E,6Z,9Z,12Z,15Z,18Z,21Z)-Tetracosaheptaenoyl-CoA + H2O (R07935, EC 4.2.1.119). Catalysed by (3R)-3-hydroxyacyl-CoA dehydrogenase / 3a,7a,12a-trihydroxy-5b-cholest-24-enoyl-CoA hydratase / enoyl-CoA hydratase 2: Mfe2 (138712236).
(3) (3R,6Z,9Z,12Z,15Z,18Z,21Z)-3-Hydroxytetracosahexaenoyl-CoA => (6Z,9Z,12Z,15Z,18Z,21Z)-3-Oxotetracosahexaenoyl-CoA. (3R,6Z,9Z,12Z,15Z,18Z,21Z)-3-Hydroxytetracosahexaenoyl-CoA + NAD+ <=> (6Z,9Z,12Z,15Z,18Z,21Z)-3-Oxotetracosahexaenoyl-CoA + NADH + H+ (R07936, EC 1.1.1.-). Catalysed by (3R)-3-hydroxyacyl-CoA dehydrogenase / 3a,7a,12a-trihydroxy-5b-cholest-24-enoyl-CoA hydratase / enoyl-CoA hydratase 2: Mfe2.
(4) (6Z,9Z,12Z,15Z,18Z,21Z)-3-Oxotetracosahexaenoyl-CoA => (4Z,7Z,10Z,13Z,16Z,19Z)-Docosahexaenoyl-CoA. (4Z,7Z,10Z,13Z,16Z,19Z)-Docosahexaenoyl-CoA + Acetyl-CoA <=> CoA + (6Z,9Z,12Z,15Z,18Z,21Z)-3-Oxotetracosahexaenoyl-CoA (R07937, EC 2.3.1.176). Catalysed by sterol carrier protein 2: ScpX (138708071).
(5) New starting compound: (6Z,9Z,12Z,15Z,18Z)-Tetracosapentaenoyl-CoA => (2E,6Z,9Z,12Z,15Z,18Z)-Tetracosahexaenoyl-CoA. (6Z,9Z,12Z,15Z,18Z)-Tetracosapentaenoyl-CoA + Oxygen <=> (2E,6Z,9Z,12Z,15Z,18Z)-Tetracosahexaenoyl-CoA + Hydrogen peroxide (R07950, EC 1.3.3.6). Catalysed by acyl-CoA oxidase: 138715710.
(6) (2E,6Z,9Z,12Z,15Z,18Z)-Tetracosahexaenoyl-CoA => (3R,6Z,9Z,12Z,15Z,18Z)-3-Hydroxytetracosapentaenoyl-CoA. (3R,6Z,9Z,12Z,15Z,18Z)-3-Hydroxytetracosapentaenoyl-CoA <=> (2E,6Z,9Z,12Z,15Z,18Z)-Tetracosahexaenoyl-CoA + H2O (R07951, EC 4.2.1.119). Catalysed by (3R)-3-hydroxyacyl-CoA dehydrogenase / 3a,7a,12a-trihydroxy-5b-cholest-24-enoyl-CoA hydratase / enoyl-CoA hydratase 2: Mfe2.
(7) (3R,6Z,9Z,12Z,15Z,18Z)-3-Hydroxytetracosapentaenoyl-CoA => (6Z,9Z,12Z,15Z,18Z)-3-Oxotetracosapentaenoyl-CoA. (3R,6Z,9Z,12Z,15Z,18Z)-3-Hydroxytetracosapentaenoyl-CoA + NAD+ <=> (6Z,9Z,12Z,15Z,18Z)-3-Oxotetracosapentaenoyl-CoA + NADH + H+ (R07952, EC 1.1.1.-). Catalysed by (3R)-3-hydroxyacyl-CoA dehydrogenase / 3a,7a,12a-trihydroxy-5b-cholest-24-enoyl-CoA hydratase / enoyl-CoA hydratase 2: Mfe2.
(8) (6Z,9Z,12Z,15Z,18Z)-3-Oxotetracosapentaenoyl-CoA => (4Z,7Z,10Z,13Z,16Z)-Docosapentaenoyl-CoA. (4Z,7Z,10Z,13Z,16Z)-Docosapentaenoyl-CoA + Acetyl-CoA <=> CoA + (6Z,9Z,12Z,15Z,18Z)-3-Oxotetracosapentaenoyl-CoA (R07953, EC 2.3.1.176). Catalysed by sterol carrier protein 2: ScpX.

Fatty acid biosynthesis, initiation (module M00082, complete in this genome):
(1) Acetyl-CoA => Malonyl-CoA. ATP + Acetyl-CoA + HCO3- <=> ADP + Orthophosphate + Malonyl-CoA (R00742, EC 6.4.1.2). Catalysed by acetyl-CoA carboxylase / biotin carboxylase 1: ACC (138701679).
(2) Malonyl-CoA => Malonyl-[acyl-carrier protein]. Malonyl-CoA + Acyl-carrier protein <=> CoA + Malonyl-[acyl-carrier protein] (R01626, EC 2.3.1.39, 2.3.1.85). Catalysed by [acyl-carrier-protein] S-malonyltransferase: beg (138713084); fatty acid synthase, animal type: 138695368, 138695372, 138695710, 138696405, 138696406, 138703526, 138703527, 138703684, 138705729, 138710396, 138711949, 138711956, 138711961.
(3) From the substrate of step 1: Acetyl-CoA => Acetyl-[acyl-carrier protein]. Acetyl-CoA + Acyl-carrier protein <=> CoA + Acetyl-[acyl-carrier protein] (R01624, EC 2.3.1.85). Catalysed by fatty acid synthase, animal type: 138695368, 138695372, 138695710, 138696405, 138696406, 138703526, 138703527, 138703684, 138705729, 138710396, 138711949, 138711956, 138711961.
(4) Acetyl-[acyl-carrier protein] + Malonyl-[acyl-carrier protein] => Acetoacetyl-[acp]. Reaction R04355 (138695368, 138695372, 138695710, 138696405, 138696406, 138703526, 138703527, 138703684, 138705729, 138710396, 138711949, 138711956, 138711961, 138715184), as in step 1 of module M00083.

Further reactions:
Hexadecanoic acid => Palmitoyl-CoA. ATP + Hexadecanoic acid + CoA <=> AMP + Palmitoyl-CoA + Diphosphate (R01280, EC 6.2.1.3). Catalysed by long-chain-fatty-acid---CoA ligase: 138701358, 138701359, 138716340; long-chain-fatty-acid---CoA ligase: 138700071.
Hexadecanoyl-[acp] => Hexadecanoic acid. Hexadecanoyl-[acp] + H2O <=> Acyl-carrier protein + Hexadecanoic acid (R01706, EC 2.3.1.85). Catalysed by fatty acid synthase, animal type: 138695368, 138695372, 138695710, 138696405, 138696406, 138703526, 138703527, 138703684, 138705729, 138710396, 138711949, 138711956, 138711961.
Hexadecanoyl-[acp] => 3-Oxostearoyl-[acp]. Hexadecanoyl-[acp] + Malonyl-[acyl-carrier protein] <=> 3-Oxostearoyl-[acp] + Acyl-carrier protein + CO2 (R07762, EC 2.3.1.179, 2.3.1.199). Catalysed by 3-oxoacyl-[acyl-carrier-protein] synthase II: 138715184; elongation of very long chain fatty acids protein 6: Baldspot (138701348).
3-Oxostearoyl-[acp] => (3R)-3-Hydroxyoctadecanoyl-[acyl-carrier protein]. 3-Oxostearoyl-[acp] + NADPH + H+ <=> (3R)-3-Hydroxyoctadecanoyl-[acyl-carrier protein] + NADP+ (R07763, EC 1.1.1.100). Catalysed by 3-oxoacyl-[acyl-carrier protein] reductase: 138694249.
Palmitoyl-CoA => Hexadecanoic acid. Palmitoyl-CoA + H2O <=> CoA + Hexadecanoic acid (R01274, EC 3.1.2.22). Catalysed by palmitoyl-protein thioesterase: Ppt2 (138694401), Ppt1 (138703787).
Palmitoyl-CoA => 3-Oxostearoyl-CoA. Malonyl-CoA + Palmitoyl-CoA <=> 3-Oxostearoyl-CoA + CoA + CO2 (R07758, EC 2.3.1.199). Catalysed by elongation of very long chain fatty acids protein 6: Baldspot.
3-Oxostearoyl-CoA => 3-Hydroxyoctadecanoyl-CoA. 3-Oxostearoyl-CoA + NADPH + H+ <=> 3-Hydroxyoctadecanoyl-CoA + NADP+ (R07759, EC 1.1.1.330). Catalysed by 17beta-estradiol 17-dehydrogenase / very-long-chain 3-oxoacyl-CoA reductase: spidey (138707401).
3-Hydroxyoctadecanoyl-CoA => (2E)-Octadecenoyl-CoA. 3-Hydroxyoctadecanoyl-CoA <=> (2E)-Octadecenoyl-CoA + H2O (R07760, EC 4.2.1.134). Catalysed by very-long-chain (3R)-3-hydroxyacyl-CoA dehydratase: Hacd1 (138699983), Hacd2 (138712028).
(2E)-Octadecenoyl-CoA => Stearoyl-CoA. (2E)-Octadecenoyl-CoA + NADPH + H+ <=> Stearoyl-CoA + NADP+ (R07761, EC 1.3.1.93). Catalysed by very-long-chain enoyl-CoA reductase: Sc2 (138693443).
Links Stearoyl-CoA and Oleoyl-CoA. Stearoyl-CoA + 2 Ferrocytochrome b5 + Oxygen + 2 H+ <=> Oleoyl-CoA + 2 Ferricytochrome b5 + 2 H2O (R02222, EC 1.14.19.1). Catalysed by stearoyl-CoA desaturase (Delta-9 desaturase): 138690957, 138690964, 138695067, 138695070, 138695071, 138704565, 138704570, 138706160, 138712208, 138712209, 138712211, 138714694, 138714695, 138715608.
L-Palmitoylcarnitine => Palmitoyl-CoA. Palmitoyl-CoA + L-Carnitine <=> CoA + L-Palmitoylcarnitine (R01923, EC 2.3.1.21). Catalysed by carnitine O-palmitoyltransferase 1, liver isoform: whd (138702860); carnitine O-palmitoyltransferase 2: CPT2 (138707823).
Malonate => Malonyl-CoA. ATP + Malonate + CoA <=> AMP + Diphosphate + Malonyl-CoA (R12300, EC 6.2.1.76, 6.2.1.-). Catalysed by malonyl-CoA/methylmalonyl-CoA synthetase: 138695797, 138695798.

Other genes on the map:
138695222: very long chain fatty acid elongase 2-like [K10249; EC 2.3.1.199]
138697671: very long chain fatty acid elongase 4-like isoform X1 [K10249; EC 2.3.1.199]
138694769: very long chain fatty acid elongase AAEL008004-like [K10250; EC 2.3.1.199]
138695098: very long chain fatty acid elongase AAEL008004-like [K10250; EC 2.3.1.199]
138706680: very long chain fatty acid elongase AAEL008004-like [K10250; EC 2.3.1.199]
138710050: very long chain fatty acid elongase 5-like [K10250; EC 2.3.1.199]
138710592: very long chain fatty acid elongase AAEL008004-like isoform X1 [K10250; EC 2.3.1.199]
138710604: very long chain fatty acid elongase AAEL008004 [K10250; EC 2.3.1.199]
138711267: very long chain fatty acid elongase AAEL008004-like [K10250; EC 2.3.1.199]
138703615: (3R)-3-hydroxyacyl-CoA dehydrogenase-like [K13370; EC 1.1.1.62, 1.1.1.239]

Modules complete in this genome:
beta-Oxidation, acyl-CoA synthesis (M00086)
Fatty acid elongation in endoplasmic reticulum (M00415)
Fatty acid biosynthesis, initiation (M00082)
Fatty acid biosynthesis, elongation (M00083)
Fatty acid elongation in mitochondria (M00085)
beta-Oxidation (M00087)
beta-Oxidation, peroxisome, VLCFA (M00861)
